stearate biosynthesis II (bacteria and plants) in an organism or community that the file does not name
Subsystem of BL7 (wtscott31/megasphaera-mjr8396c-gem), a genome-scale metabolic model of an organism or community that the file does not name. It holds 66 reactions and 6 genes.

1. Butyryl-[acyl-carrier protein]:malonyl-CoA C-acyltransferase(decarboxylating, oxoacyl- and enoyl-reducing), EC 2.3.1.85, 2.3.1.86
   H+ + NADH + But-2-enoyl-[acyl-carrier protein] → NAD + Butyryl-ACP  (cytosol)

2. butyryl-[acyl-carrier protein]:malonyl-[acyl-carrier-protein] C-acyltransferase (decarboxylating), EC 2.3.1.179, 2.3.1.41
   H+ + Butyryl-ACP + Malonyl-acyl-carrierprotein- → CO2 + 3-Oxohexanoyl-[acp] + ACP  (cytosol)
   Genes: APHX01000032_1_13 or APHX01000032_1_16 or APHX01000032_1_18

3. (3R)-3-Hydroxyhexanoyl-[acyl-carrier-protein]:NADP+ oxidoreductase, EC 1.1.1.100
   NADP + D-3-Hydroxyhexanoyl-[acp] ⇌ H+ + NADPH + 3-Oxohexanoyl-[acp]  (cytosol)
   Genes: APHX01000032_1_16

4. Dodecanoyl-[acyl-carrier protein]:malonyl-CoA C-acyltransferase(decarboxylating, oxoacyl- and enoyl-reducing), EC 2.3.1.85, 2.3.1.86
   H+ + NADH + (2E)-Dodecenoyl-[acp] → NAD + Dodecanoyl-ACP  (cytosol)

5. dodecanoyl-[acyl-carrier-protein]:malonyl-[acyl-carrier-protein] C-acyltransferase (decarboxylating), EC 2.3.1.179, 2.3.1.41
   H+ + Dodecanoyl-ACP + Malonyl-acyl-carrierprotein- → CO2 + 3-oxotetradecanoyl-acp + ACP  (cytosol)
   Genes: APHX01000032_1_13 or APHX01000032_1_16 or APHX01000032_1_18

6. (3R)-3-Hydroxytetradecanoyl-[acyl-carrier-protein]:NADP+ oxidoreductase, EC 1.1.1.100
   NADP + HMA ⇌ H+ + NADPH + 3-oxotetradecanoyl-acp  (cytosol)
   Genes: APHX01000032_1_16

7. Dodecanoyl-[acyl-carrier-protein] hydrolase, EC 3.1.2.21
   H2O + Dodecanoyl-ACP → H+ + ACP + ddca  (cytosol)
   Genes: APHX01000004_1_68 or APHX01000028_1_64 or APHX01000071_1_13

8. (3R)-3-Hydroxybutanoyl-[acyl-carrier-protein] hydro-lyase, EC 2.3.1.85, 2.3.1.86
   D-3-Hydroxyhexanoyl-[acp] ⇌ H2O + (2E)-Hexenoyl-[acp]  (cytosol)
   Genes: APHX01000032_1_16

9. Hexanoyl-[acyl-carrier protein]:malonyl-CoA C-acyltransferase(decarboxylating, oxoacyl- and enoyl-reducing), EC 2.3.1.85, 2.3.1.86
   H+ + NADH + (2E)-Hexenoyl-[acp] → NAD + Hexanoyl-ACP  (cytosol)

10. hexanoyl-[acyl-carrier protein]:malonyl-[acyl-carrier-protein] C-acyltransferase (decarboxylating), EC 2.3.1.179, 2.3.1.41
   H+ + Hexanoyl-ACP + Malonyl-acyl-carrierprotein- → CO2 + 3-oxooctanoyl-acp + ACP  (cytosol)
   Genes: APHX01000032_1_13 or APHX01000032_1_16 or APHX01000032_1_18

11. (3R)-3-Hydroxyoctanoyl-[acyl-carrier-protein]:NADP+ oxidoreductase, EC 1.1.1.100
   NADP + (R)-3-Hydroxyoctanoyl-[acyl-carrier protein] ⇌ H+ + NADPH + 3-oxooctanoyl-acp  (cytosol)
   Genes: APHX01000032_1_16

12. (3R)-3-Hydroxypalmitoyl-[acyl-carrier-protein] hydro-lyase, EC 2.3.1.85, 2.3.1.86
   R-3-hydroxypalmitoyl-acyl-carrierprotein- ⇌ H2O + (2E)-Hexadecenoyl-[acp]  (cytosol)
   Genes: APHX01000032_1_16

13. Hexadecanoyl-[acyl-carrier protein]:malonyl-CoA C-acyltransferase(decarboxylating, oxoacyl- and enoyl-reducing), EC 2.3.1.85, 2.3.1.86
   H+ + NADH + (2E)-Hexadecenoyl-[acp] → NAD + hexadecanoyl-acp  (cytosol)

14. (3R)-3-Hydroxybutanoyl-[acyl-carrier-protein] hydro-lyase, EC 2.3.1.85, 2.3.1.86
   (R)-3-Hydroxyoctanoyl-[acyl-carrier protein] → H2O + (2E)-Octenoyl-[acp]  (cytosol)
   Genes: APHX01000032_1_16

15. Octanoyl-[acyl-carrier protein]:malonyl-CoA C-acyltransferase(decarboxylating, oxoacyl- and enoyl-reducing), EC 2.3.1.85, 2.3.1.86
   H+ + NADH + (2E)-Octenoyl-[acp] → NAD + Octanoyl-ACP  (cytosol)

16. Octanoyl-[acyl-carrier protein]:malonyl-[acyl-carrier-protein] C-acyltransferase (decarboxylating), EC 2.3.1.179, 2.3.1.41
   H+ + Octanoyl-ACP + Malonyl-acyl-carrierprotein- → CO2 + 3-oxodecanoyl-acp + ACP  (cytosol)
   Genes: APHX01000032_1_13 or APHX01000032_1_16 or APHX01000032_1_18

17. (3R)-3-Hydroxydecanoyl-[acyl-carrier-protein]:NADP+ oxidoreductase, EC 1.1.1.100
   H+ + NADPH + 3-oxodecanoyl-acp → NADP + (R)-3-Hydroxydecanoyl-[acyl-carrier protein]  (cytosol)
   Genes: APHX01000032_1_16

18. (3R)-3-Hydroxybutanoyl-[acyl-carrier-protein] hydro-lyase, EC 2.3.1.85, 2.3.1.86
   (R)-3-Hydroxydecanoyl-[acyl-carrier protein] ⇌ H2O + (2E)-Decenoyl-[acp]  (cytosol)
   Genes: APHX01000032_1_16

19. Decanoyl-[acyl-carrier protein]:malonyl-CoA C-acyltransferase(decarboxylating, oxoacyl- and enoyl-reducing), EC 2.3.1.85, 2.3.1.86
   H+ + NADH + (2E)-Decenoyl-[acp] → NAD + Decanoyl-ACP  (cytosol)

20. Decanoyl-[acyl-carrier protein]:malonyl-[acyl-carrier-protein] C-acyltransferase (decarboxylating), EC 2.3.1.179, 2.3.1.41
   H+ + Decanoyl-ACP + Malonyl-acyl-carrierprotein- → CO2 + 3-oxododecanoyl-acp + ACP  (cytosol)
   Genes: APHX01000032_1_13 or APHX01000032_1_16 or APHX01000032_1_18

21. (3R)-3-Hydroxydodecanoyl-[acyl-carrier-protein]:NADP+ oxidoreductase, EC 1.1.1.100
   NADP + D-3-Hydroxydodecanoyl-[acp] ⇌ H+ + NADPH + 3-oxododecanoyl-acp  (cytosol)
   Genes: APHX01000032_1_16

22. fatty-acyl-ACP hydrolase, EC 3.1.2.14
   H2O + Decanoyl-ACP → H+ + ACP + Decanoate  (cytosol)

23. fatty-acyl-ACP hydrolase, EC 3.1.2.14
   H2O + Octanoyl-ACP → H+ + ACP + octanoate  (cytosol)

24. (3R)-3-Hydroxypalmitoyl-[acyl-carrier-protein] hydro-lyase, EC 2.3.1.85, 2.3.1.86
   HMA ⇌ H2O + (2E)-Tetradecenoyl-[acp]  (cytosol)
   Genes: APHX01000032_1_16

25. Tetradecanoyl-[acyl-carrier protein]:malonyl-CoA C-acyltransferase(decarboxylating, oxoacyl- and enoyl-reducing), EC 2.3.1.85, 2.3.1.86
   H+ + NADH + (2E)-Tetradecenoyl-[acp] → NAD + Myristoyl-ACP  (cytosol)

26. Tetradecanoyl-[acyl-carrier protein]:malonyl-[acyl-carrier-protein] C-acyltransferase (decarboxylating), EC 2.3.1.179, 2.3.1.41
   H+ + Myristoyl-ACP + Malonyl-acyl-carrierprotein- → CO2 + 3-oxohexadecanoyl-acp + ACP  (cytosol)
   Genes: APHX01000032_1_13 or APHX01000032_1_16 or APHX01000032_1_18

27. (3R)-3-Hydroxypalmitoyl-[acyl-carrier-protein]:NADP+ oxidoreductase, EC 1.1.1.100
   NADP + R-3-hydroxypalmitoyl-acyl-carrierprotein- ⇌ H+ + NADPH + 3-oxohexadecanoyl-acp  (cytosol)
   Genes: APHX01000032_1_16

28. fatty-acyl-ACP hydrolase, EC 3.1.2.14
   H2O + Myristoyl-ACP → H+ + ACP + Myristic acid  (cytosol)

29. (3R)-3-Hydroxybutanoyl-[acyl-carrier protein]:NADP+ oxidoreductase, EC 1.1.1.100
   NADP + (R)-3-Hydroxybutanoyl-[acyl-carrier protein] ⇌ H+ + NADPH + Acetoacetyl-ACP  (cytosol)
   Genes: APHX01000032_1_16

30. Acyl-[acyl-carrier-protein]:malonyl-[acyl-carrier-protein] C-acyltransferase (decarboxylating), EC 2.3.1.179, 2.3.1.41
   H+ + Malonyl-acyl-carrierprotein- + Acetyl-ACP → CO2 + Acetoacetyl-ACP + ACP  (cytosol)
   Genes: APHX01000032_1_13 or APHX01000032_1_16 or APHX01000032_1_18

31. 4-methyl-3-oxo-hexanoyl-ACP:NADP+ oxidoreductase, EC 1.1.1.100
   H+ + NADPH + 4-methyl-3-oxo-hexanoyl-ACP ⇌ NADP + 4-methyl-3-hydroxy-hexanoyl-ACP  (cytosol)
   Genes: APHX01000032_1_16

32. 6-methyl-3-oxo-octanoyl-ACP:NADP+ oxidoreductase, EC 1.1.1.100
   H+ + NADPH + 6-methyl-3-oxo-octanoyl-ACP ⇌ NADP + 6-methyl-3-hydroxy-octanoyl-ACP  (cytosol)
   Genes: APHX01000032_1_16

33. 8-methyl-3-oxo-decanoyl-ACP:NADP+ oxidoreductase, EC 1.1.1.100
   H+ + NADPH + 8-methyl-3-oxo-decanoyl-ACP ⇌ NADP + 8-methyl-3-hydroxy-decanoyl-ACP  (cytosol)
   Genes: APHX01000032_1_16

34. 10-methyl-3-oxo-dodecanoyl-ACP:NADP+ oxidoreductase, EC 1.1.1.100
   H+ + NADPH + 10-methyl-3-oxo-dodecanoyl-ACP ⇌ NADP + 10-methyl-3-hydroxy-dodecanoyl-ACP  (cytosol)
   Genes: APHX01000032_1_16

35. 12-methyl-3-oxo-tetra-decanoyl-ACP:NADP+ oxidoreductase, EC 1.1.1.100
   H+ + NADPH + 12-methyl-3-oxo-tetra-decanoyl-ACP ⇌ NADP + 12-methyl-3-hydroxy-tetra-decanoyl-ACP  (cytosol)
   Genes: APHX01000032_1_16

36. 14-methyl-3-oxo-hexa-decanoyl-ACP:NADP+ oxidoreductase, EC 1.1.1.100
   H+ + NADPH + 14-methyl-3-oxo-hexa-decanoyl-ACP ⇌ NADP + 14-methyl-3-hydroxy-hexa-decanoyl-ACP  (cytosol)
   Genes: APHX01000032_1_16

37. 5-methyl-3-oxo-hexanoyl-ACP:NADP+ oxidoreductase, EC 1.1.1.100
   H+ + NADPH + 5-methyl-3-oxo-hexanoyl-ACP ⇌ NADP + 5-methyl-3-hydroxy-hexanoyl-ACP  (cytosol)
   Genes: APHX01000032_1_16

38. 7-methyl-3-oxo-octanoyl-ACP:NADP+ oxidoreductase, EC 1.1.1.100
   H+ + NADPH + 7-methyl-3-oxo-octanoyl-ACP ⇌ NADP + 7-methyl-3-hydroxy-octanoyl-ACP  (cytosol)
   Genes: APHX01000032_1_16

39. 9-methyl-3-oxo-decanoyl-ACP:NADP+ oxidoreductase, EC 1.1.1.100
   H+ + NADPH + 9-methyl-3-oxo-decanoyl-ACP ⇌ NADP + 9-methyl-3-hydroxy-decanoyl-ACP  (cytosol)
   Genes: APHX01000032_1_16

40. 11-methyl-3-oxo-dodecanoyl-ACP:NADP+ oxidoreductase, EC 1.1.1.100
   H+ + NADPH + 11-methyl-3-oxo-dodecanoyl-ACP ⇌ NADP + 11-methyl-3-hydroxy-dodecanoyl-ACP  (cytosol)
   Genes: APHX01000032_1_16

41. 13-methyl-3-oxo-tetra-decanoyl-ACP:NADP+ oxidoreductase, EC 1.1.1.100
   H+ + NADPH + 13-methyl-3-oxo-tetra-decanoyl-ACP ⇌ NADP + 13-methyl-3-hydroxy-tetra-decanoyl-ACP  (cytosol)
   Genes: APHX01000032_1_16

42. 15-methyl-3-oxo-hexa-decanoyl-ACP:NADP+ oxidoreductase, EC 1.1.1.100
   H+ + NADPH + 15-methyl-3-oxo-hexa-decanoyl-ACP ⇌ NADP + 15-methyl-3-hydroxy-hexa-decanoyl-ACP  (cytosol)
   Genes: APHX01000032_1_16

43. 4-methyl-3-oxo-pentanoyl-ACP:NADP+ oxidoreductase, EC 1.1.1.100
   H+ + NADPH + 4-methyl-3-oxo-pentanoyl-ACP ⇌ NADP + 4-methyl-3-hydroxy-pentanoyl-ACP  (cytosol)
   Genes: APHX01000032_1_16

44. 6-methyl-3-oxo-heptanoyl-ACP:NADP+ oxidoreductase, EC 1.1.1.100
   H+ + NADPH + 6-methyl-3-oxo-heptanoyl-ACP ⇌ NADP + 6-methyl-3-hydroxy-heptanoyl-ACP  (cytosol)
   Genes: APHX01000032_1_16

45. 8-methyl-3-oxo-nonanoyl-ACP:NADP+ oxidoreductase, EC 1.1.1.100
   H+ + NADPH + 8-methyl-3-oxo-nonanoyl-ACP ⇌ NADP + 8-methyl-3-hydroxy-nonanoyl-ACP  (cytosol)
   Genes: APHX01000032_1_16

46. 10-methyl-3-oxo-undecanoyl-ACP:NADP+ oxidoreductase, EC 1.1.1.100
   H+ + NADPH + 10-methyl-3-oxo-undecanoyl-ACP ⇌ NADP + 10-methyl-3-hydroxy-undecanoyl-ACP  (cytosol)
   Genes: APHX01000032_1_16

47. 12-methyl-3-oxo-tridecanoyl-ACP:NADP+ oxidoreductase, EC 1.1.1.100
   H+ + NADPH + 12-methyl-3-oxo-tridecanoyl-ACP ⇌ NADP + 12-methyl-3-hydroxy-tridecanoyl-ACP  (cytosol)
   Genes: APHX01000032_1_16

48. 14-methyl-3-oxo-pentadecanoyl-ACP:NADP+ oxidoreductase, EC 1.1.1.100
   H+ + NADPH + 14-methyl-3-oxo-pentadecanoyl-ACP ⇌ NADP + 14-methyl-3-hydroxy-pentadecanoyl-ACP  (cytosol)
   Genes: APHX01000032_1_16

49. 3-Hydroxyoctodecanoyl-ACP:NADP+ oxidoreductase, EC 1.1.1.100
   H+ + NADPH + 3-Oxooctodecanoyl-ACP ⇌ NADP + 3-Hydroxyoctodecanoyl-ACP  (cytosol)
   Genes: APHX01000032_1_16

50. 3-oxoacyl-[acyl-carrier-protein] synthase (n-C12:1), EC 2.3.1.179, 2.3.1.41
   H+ + Malonyl-acyl-carrierprotein- + cis-dec-3-enoyl-[acyl-carrier protein] → CO2 + ACP + 3-oxo-cis-dodec-5-enoyl-[acyl-carrier protein]  (cytosol)
   Genes: APHX01000032_1_13

51. 3-oxoacyl-[acyl-carrier-protein] reductase (n-C12:1), EC 1.1.1.100
   H+ + NADPH + 3-oxo-cis-dodec-5-enoyl-[acyl-carrier protein] ⇌ NADP + (R)-3-hydroxy-cis-dodec-5-enoyl-[acyl-carrier protein]  (cytosol)
   Genes: APHX01000032_1_16

52. 3-oxoacyl-[acyl-carrier-protein] synthase (n-C14:1), EC 2.3.1.179, 2.3.1.41
   H+ + Malonyl-acyl-carrierprotein- + cis-dodec-5-enoyl-[acyl-carrier protein] → CO2 + ACP + 3-oxo-cis-myristol-7-eoyl-[acyl-carrier protein]  (cytosol)
   Genes: APHX01000032_1_13

53. 3-oxoacyl-[acyl-carrier-protein] reductase (n-C14:1), EC 1.1.1.100
   H+ + NADPH + 3-oxo-cis-myristol-7-eoyl-[acyl-carrier protein] ⇌ NADP + (R)-3-hydroxy-cis-myristol-7-eoyl-[acyl-carrier protein]  (cytosol)
   Genes: APHX01000032_1_16

54. 3-oxoacyl-[acyl-carrier-protein] synthase (n-C16:1), EC 2.3.1.179, 2.3.1.41
   H+ + Malonyl-acyl-carrierprotein- + Tetradecenoyl-ACP → CO2 + ACP + 3-oxo-cis-palm-9-eoyl-[acyl-carrier protein]  (cytosol)
   Genes: APHX01000032_1_13

55. 3-oxoacyl-[acyl-carrier-protein] reductase (n-C16:1), EC 1.1.1.100
   H+ + NADPH + 3-oxo-cis-palm-9-eoyl-[acyl-carrier protein] ⇌ NADP + (R)-3-hydroxy-cis-palm-9-eoyl-[acyl-carrier protein]  (cytosol)
   Genes: APHX01000032_1_16

56. 3-oxoacyl-[acyl-carrier-protein] synthase (n-C18:0), EC 2.3.1.179, 2.3.1.41
   H+ + Malonyl-acyl-carrierprotein- + Palmitoyl-ACP → CO2 + ACP + 3-Oxooctadecanoyl-[acyl-carrier protein]  (cytosol)
   Genes: APHX01000032_1_13

57. 3-oxoacyl-[acyl-carrier-protein] reductase (n-C18:0), EC 1.1.1.100
   H+ + NADPH + 3-Oxooctadecanoyl-[acyl-carrier protein] ⇌ NADP + R-3-Hydroxyoctadecanoyl-acyl-carrierprotein-  (cytosol)
   Genes: APHX01000032_1_16

58. 3-oxoacyl-[acyl-carrier-protein] synthase (n-C18:1), EC 2.3.1.179, 2.3.1.41
   H+ + Malonyl-acyl-carrierprotein- + Hexadecenoyl-ACP → CO2 + ACP + 3-oxo-cis-vacc-11-enoyl-[acyl-carrier protein]  (cytosol)
   Genes: APHX01000032_1_13

59. 3-oxoacyl-[acyl-carrier-protein] reductase (n-C18:1), EC 1.1.1.100
   H+ + NADPH + 3-oxo-cis-vacc-11-enoyl-[acyl-carrier protein] ⇌ NADP + (R)-3-hydroxy-cis-vacc-11-enoyl-[acyl-carrier protein]  (cytosol)
   Genes: APHX01000032_1_16

60. fatty-acyl-ACP hydrolase, EC 3.1.2.14
   H2O + Octadecanoyl-ACP → H+ + ACP + ocdca  (cytosol)

61. b-ketoacyl synthetase (Iso-C14:0), EC 2.3.1.179, 2.3.1.41
   12 H+ + 8 NADPH + 4 Malonyl-acyl-carrierprotein- + Iso-C6:0 ACP → 4 H2O + 4 CO2 + 8 NADP + 4 ACP + Iso-C14:0 ACP  (cytosol)
   Genes: APHX01000032_1_13

62. b-ketoacyl synthetase (Iso-C15:0), EC 2.3.1.179, 2.3.1.41
   12 H+ + 8 NADPH + 4 Malonyl-acyl-carrierprotein- + Iso-C7:0 ACP → 4 H2O + 4 CO2 + 8 NADP + 4 ACP + iso-C15:0 ACP  (cytosol)
   Genes: APHX01000032_1_13

63. b-ketoacyl synthetase (C15:0), EC 2.3.1.179, 2.3.1.41
   15 H+ + 10 NADPH + 5 Malonyl-acyl-carrierprotein- + Fatty Acid (n-C5:0 ACP) → 5 H2O + 5 CO2 + 10 NADP + 5 ACP + pentadecanoyl-ACP (n-C15:0ACP)  (cytosol)
   Genes: APHX01000032_1_13

64. b-ketoacyl synthetase (Iso-C16:0), EC 2.3.1.179, 2.3.1.41
   15 H+ + 10 NADPH + 5 Malonyl-acyl-carrierprotein- + Iso-C6:0 ACP → 5 H2O + 5 CO2 + 10 NADP + 5 ACP + Iso-C16:0 ACP  (cytosol)
   Genes: APHX01000032_1_13

65. b-ketoacyl synthetase (C17:0), EC 2.3.1.179, 2.3.1.41
   18 H+ + 12 NADPH + 6 Malonyl-acyl-carrierprotein- + Fatty Acid (n-C5:0 ACP) → 6 H2O + 6 CO2 + 12 NADP + 6 ACP + heptadecanoyl-ACP (n-C17:0ACP)  (cytosol)
   Genes: APHX01000032_1_13

66. RXN-9548, EC 3.1.2.14
   H2O + Stearoyl-[acyl-carrier protein] → H+ + ACP + ocdca  (cytosol)

Genes: APHX01000032_1_16, APHX01000032_1_13, APHX01000032_1_18, APHX01000004_1_68, APHX01000028_1_64, APHX01000071_1_13